One subsystem of SRR9220405.asm1 (Gibbons-Lab/2021_microbiome_course_data), a genome-scale metabolic model of an organism or community that the file does not name: 3 reactions and 3 genes.
The model file names no subsystems; reactions are grouped by the subsystem or pathway that their identifiers have in BiGG, VMH, KEGG or MetaCyc, so a group may be only a fragment of its pathway.

1. Myo-inositol 1-phosphatase
   H2O + 1D-myo-Inositol 1-phosphate → Myo-Inositol + Phosphate  (cytosol)
   Genes: k141_0_85

2. UDP-N-acetylglucosamine diphosphorylase
   N-Acetyl-D-glucosamine 1-phosphate + UTP + H+ → Diphosphate + UDP-N-acetyl-D-glucosamine  (cytosol)
   Genes: k141_95_65

3. UDP-N-acetylglucosamine 1-carboxyvinyltransferase
   Phosphoenolpyruvate + UDP-N-acetyl-D-glucosamine → Phosphate + UDP-N-acetyl-3-O-(1-carboxyvinyl)-D-glucosamine  (cytosol)
   Genes: k141_184_172

Subsystem: Cell Wall/Membrane/Envelope Metabolism